AGORA2 Aeromonas dhakensis SSU: Pyruvate metabolism
Organism: Aeromonas dhakensis SSU
25 reactions and 52 genes.

1. aldehyde dehydrogenase (aminoacetaldehyde, nad[c]), EC 1.2.1.3
   Aminoacetaldehyde + H2O + NAD+ ⇌ Glycine + 2 H+ + NADH  (cytosol)
   Genes: HMPREF1171_RS03000 or WP_005298516.1 or HMPREF1171_RS01720 or WP_005298627.1 or HMPREF1171_RS18815

2. Acyl-CoA hydrolase
   Acyl coenzyme A + H2O ⇌ R total + CoA + 2 H+  (cytosol)
   Genes: HMPREF1171_RS03680

3. (R)-Acetoin racemase
   (R)-Acetoin ⇌ (S)-Acetoin  (cytosol)
   Genes: WP_005298396.1 or HMPREF1171_RS01395

4. 2-Oxogluterate synthase, EC 1.2.4.2, 1.8.1.4, 2.3.1.61
   CO2 + NADH + Succinyl-CoA → 2-Oxoglutarate + CoA + NAD+  (cytosol)
   Genes: HMPREF1171_RS05250 or HMPREF1171_RS05255 or WP_005305259.1

5. alcohol dehydrogenase (glycerol), EC 1.1.1.1
   D-Glyceraldehyde + H+ + NADH ⇌ Glycerol + NAD+  (cytosol)
   Genes: WP_005302939.1 or HMPREF1171_RS02985 or HMPREF1171_RS08710 or HMPREF1171_RS02760 or WP_005298966.1

6. Dihydroxyacetone phosphotransferase, EC 2.7.1.121
   glycerone + Phosphoenolpyruvate → Dihydroxyacetone phosphate + Pyruvate  (cytosol)
   Genes: HMPREF1171_RS16215 or HMPREF1171_RS16215 or HMPREF1171_RS16215 or HMPREF1171_RS16220 or HMPREF1171_RS16215 or HMPREF1171_RS16225

7. Methylglyoxal Synthase, EC 4.2.3.3
   Dihydroxyacetone phosphate → methylglyoxal + phosphate  (cytosol)
   Genes: HMPREF1171_RS15135 or WP_005305534.1

8. Lactoylglutathione Lyase, EC 4.4.1.5
   Reduced glutathione + methylglyoxal → (R)-S-lactoylglutathionate(1-)  (cytosol)
   Genes: WP_005302282.1 or HMPREF1171_RS08835

9. Hydroxyacylglutathione Hydrolase, EC 3.1.2.6
   H2O + (R)-S-lactoylglutathionate(1-) → Reduced glutathione + H+ + D-lactate  (cytosol)
   Genes: WP_005299271.1 or HMPREF1171_RS03285

10. D-Lactate dehydrogenase irreversible, EC 1.1.2.4, 1.1.2.5
   2 Ferricytochrome c + D-lactate → 2 Ferrocytochrome C + 2 H+ + Pyruvate  (cytosol)
   Genes: HMPREF1171_RS16910

11. 2-aceto-2-hydroxybutanoate synthase, EC 2.2.1.6
   2-Oxobutanoate + H+ + Pyruvate → (S)-2-Aceto-2-hydroxybutanoate + CO2  (cytosol)
   Genes: WP_005306810.1 or WP_005303598.1 or WP_005309007.1

12. D-Lactate Dehydrogenase, EC 1.1.1.28
   D-lactate + NAD+ ⇌ H+ + NADH + Pyruvate  (cytosol)
   Genes: HMPREF1171_RS16910 or HMPREF1171_RS16910

13. pyruvate formate lyase, EC 2.3.1.54
   CoA + Pyruvate → Acetyl-CoA + Formate  (cytosol)
   Genes: (HMPREF1171_RS01645 or HMPREF1171_RS10105 or HMPREF1171_RS05315) or (HMPREF1171_RS04000 or HMPREF1171_RS10100)

14. acetaldehyde dehydrogenase (acetylating), EC 1.2.1.10
   Acetaldehyde + CoA + NAD+ ⇌ Acetyl-CoA + H+ + NADH  (cytosol)
   Genes: HMPREF1171_RS08710

15. Acetyl-CoA:carbon-dioxide ligase (ADP-forming), EC 6.4.1.2
   Acetyl-CoA + Carboxybiotin-carboxyl-carrier protein → Holocarboxylase (biotin covalent bound to Lys residue of apoC) + Malonyl-CoA  (cytosol)
   Genes: HMPREF1171_RS11700 and HMPREF1171_RS09205

16. Pyruvate-flavodoxin oxidoreductase (EC 1.2.7.-), EC 1.2.7.1
   Acetyl-CoA + CO2 + Reduced ferredoxin ⇌ CoA + Oxidized ferredoxin + H+ + Pyruvate  (cytosol)
   Genes: HMPREF1171_RS02930

17. phosphotransacetylase, EC 2.3.1.8
   Acetyl-CoA + phosphate ⇌ Acetyl phosphate + CoA  (cytosol)
   Genes: WP_017763828.1 or HMPREF1171_RS13265

18. acetate kinase, EC 2.7.2.1
   Acetate + ATP ⇌ Acetyl phosphate + ADP  (cytosol)
   Genes: HMPREF1171_RS13965 or WP_005304335.1 or HMPREF1171_RS13260 or WP_005304795.1

19. acylphosphatase (2), EC 3.6.1.7
   Acetyl phosphate + H2O → Acetate + H+ + phosphate  (cytosol)
   Genes: HMPREF1171_RS06520

20. Pyrophosphate:acetate phosphotransferase
   Acetate + Diphosphate → Acetyl phosphate + phosphate  (cytosol)
   Genes: WP_005301164.1 or WP_005306473.1 or HMPREF1171_RS16650

21. D-lactate dehydrogenase, EC 1.1.2.4
   D-lactate + Ubiquinone-8 → Pyruvate + Ubiquinol-8  (cytosol)
   Genes: HMPREF1171_RS16910

22. Lactaldehyde Dehydrogenase, EC 1.2.1.22
   H2O + (S)-lactaldehyde + NAD+ → 2 H+ + L-lactate + NADH  (cytosol)
   Genes: HMPREF1171_RS01975

23. S lactate acetaldehyde lyase formate forming
   L-lactate → Acetaldehyde + Formate  (cytosol)
   Genes: HMPREF1171_RS14430

24. Malic Enzyme (NADP), EC 1.1.1.40
   L-malate + NADP+ → CO2 + NADPH + Pyruvate  (cytosol)
   Genes: HMPREF1171_RS17135

25. phosphoenolpyruvate carboxylase, EC 4.1.1.31
   CO2 + H2O + Phosphoenolpyruvate → H+ + Oxaloacetate + phosphate  (cytosol)
   Genes: HMPREF1171_RS20530 or WP_005308531.1